Pathway: Pyrimidine metabolism - Undibacterium sp. YM2
KEGG pathway uny00240
Organism: Undibacterium sp. YM2 (Prokaryotes > Bacteria > Betaproteobacteria > Undibacterium)
Genes are placed on KEGG's reference pathway by orthology. The organism may not use every step.
Only part of this genome's gene assignments is listed here.
Class: Metabolism > Nucleotide metabolism

[Pyrimidine deoxyribonucleotide biosynthesis, UDP => dTTP (module M00938, complete in this genome)]
(1) UDP => dUDP. dUDP + Thioredoxin disulfide + H2O <=> Thioredoxin + UDP (R02018, EC 1.17.4.1). Catalysed by ribonucleoside-diphosphate reductase beta chain: nrdB (UNDYM_0842).
(2) dUDP <=> dUTP. ATP + dUDP <=> ADP + dUTP (R02331, EC 2.7.4.6). Catalysed by nucleoside-diphosphate kinase: ndk (UNDYM_2210).
(3) dUTP => dUMP. dUTP + H2O <=> dUMP + Diphosphate (R02100, EC 3.6.1.23). Catalysed by dUTP diphosphatase: dnaS (UNDYM_1820).
(4) dUMP => dTMP. dUMP + 5,10-Methylenetetrahydrofolate <=> Dihydrofolate + dTMP (R02101, EC 2.1.1.45). Catalysed by thymidylate synthase: thyA (UNDYM_2726).
(5) dTMP => dTDP. ATP + dTMP <=> ADP + dTDP (R02094, EC 2.7.4.9). Catalysed by dTMP kinase: tmk (UNDYM_2458).
(6) dTDP <=> dTTP. ATP + dTDP <=> ADP + dTTP (R02093, EC 2.7.4.6). Catalysed by nucleoside-diphosphate kinase: ndk.

[Pyrimidine ribonucleotide biosynthesis, UMP => UDP/UTP,CDP/CTP (module M00052, complete in this genome)]
(1) UMP <=> UDP. ATP + UMP <=> ADP + UDP (R00158, EC 2.7.4.22). Catalysed by uridylate kinase: pyrH (UNDYM_2548).
(2) UDP <=> UTP. ATP + UDP <=> ADP + UTP (R00156, EC 2.7.4.6). Catalysed by nucleoside-diphosphate kinase: ndk.
(3) UTP => CTP. ATP + UTP + Ammonia <=> ADP + Orthophosphate + CTP (R00571, EC 6.3.4.2). Catalysed by CTP synthase: pyrG (UNDYM_2158). Alternatively: ATP + UTP + L-Glutamine + H2O <=> ADP + Orthophosphate + CTP + L-Glutamate (R00573, EC 6.3.4.2). Catalysed by CTP synthase: pyrG.
(4) CTP <=> CDP. ATP + CDP <=> ADP + CTP (R00570, EC 2.7.4.6). Catalysed by nucleoside-diphosphate kinase: ndk.

[De novo pyrimidine biosynthesis, glutamine (+ PRPP) => UMP (module M00051, partly present)]
(1) L-Glutamine => Carbamoyl phosphate. 2 ATP + L-Glutamine + HCO3- + H2O <=> 2 ADP + Orthophosphate + L-Glutamate + Carbamoyl phosphate (R00575, EC 6.3.5.5). Catalysed by carbamoyl-phosphate synthase large subunit: carB (UNDYM_2969); carbamoyl-phosphate synthase small subunit: carA (UNDYM_2970).
(2) Carbamoyl phosphate => N-Carbamoyl-L-aspartate. Carbamoyl phosphate + L-Aspartate <=> Orthophosphate + N-Carbamoyl-L-aspartate (R01397, EC 2.1.3.2). Catalysed by aspartate carbamoyltransferase catalytic subunit: pyrB (UNDYM_0859).
(3) N-Carbamoyl-L-aspartate <=> (S)-Dihydroorotate. (S)-Dihydroorotate + H2O <=> N-Carbamoyl-L-aspartate (R01993, EC 3.5.2.3). Catalysed by dihydroorotase: pyrX (UNDYM_0860), pyrC (UNDYM_4783).
(4) (S)-Dihydroorotate <=> Orotate. (S)-Dihydroorotate + Quinone <=> Orotate + Hydroquinone (R01868, EC 1.3.5.2). Catalysed by dihydroorotate dehydrogenase: pyrD (UNDYM_3006).
(5) Orotate + 5-Phospho-alpha-D-ribose 1-diphosphate <=> Orotidine 5'-phosphate. Orotidine 5'-phosphate + Diphosphate <=> Orotate + 5-Phospho-alpha-D-ribose 1-diphosphate (R01870, EC 2.4.2.10). Catalysed by orotate phosphoribosyltransferase: pyrE (UNDYM_5266).
(6) Orotidine 5'-phosphate => UMP. Orotidine 5'-phosphate <=> UMP + CO2 (R00965, EC 4.1.1.23). Catalysed by orotidine-5'-phosphate decarboxylase: pyrF (UNDYM_3427).

[Deoxyribonucleotide biosynthesis, ADP/GDP/CDP/UDP => dATP/dGTP/dCTP/dUTP (module M00053, partly present)]
(1) ADP => dADP. dADP + Thioredoxin disulfide + H2O <=> Thioredoxin + ADP (R02017, EC 1.17.4.1). Catalysed by ribonucleoside-diphosphate reductase beta chain: nrdB.
(2) dADP => dATP. ATP + dADP <=> ADP + dATP (R01137, EC 2.7.4.6). Catalysed by nucleoside-diphosphate kinase: ndk.
(3) New starting compound: GDP => dGDP. dGDP + Thioredoxin disulfide + H2O <=> GDP + Thioredoxin (R02019, EC 1.17.4.1). Catalysed by ribonucleoside-diphosphate reductase beta chain: nrdB.
(4) dGDP => dGTP. ATP + dGDP <=> ADP + dGTP (R01857, EC 2.7.4.6). Catalysed by nucleoside-diphosphate kinase: ndk.
(5) New starting compound: CDP => dCDP. dCDP + Thioredoxin disulfide + H2O <=> Thioredoxin + CDP (R02024, EC 1.17.4.1). Catalysed by ribonucleoside-diphosphate reductase beta chain: nrdB.
(6) dCDP <=> dCTP. ATP + dCDP <=> ADP + dCTP (R02326, EC 2.7.4.6). Catalysed by nucleoside-diphosphate kinase: ndk.
(7) New starting compound: UDP => dUDP. Reaction R02018 (nrdB), as in step 1 of module M00938.
(8) dUDP <=> dUTP. Reaction R02331 (ndk), as in step 2 of module M00938.

[Further reactions]
* 5,6-Dihydrouracil <=> 3-Ureidopropionate. 5,6-Dihydrouracil + H2O <=> 3-Ureidopropionate (R02269, EC 3.5.2.2). Catalysed by dihydropyrimidinase: dht (UNDYM_1262).
* (R)-5,6-Dihydrothymine <=> (R)-3-Ureidoisobutyrate. (R)-5,6-Dihydrothymine + H2O <=> (R)-3-Ureidoisobutyrate (R03055, EC 3.5.2.2). Catalysed by dihydropyrimidinase: dht.
* 3-Oxopropanoate => 3-Hydroxypropanoate. 3-Hydroxypropanoate + NADP+ <=> 3-Oxopropanoate + NADPH + H+ (R09289, EC 1.1.1.-). Catalysed by 3-hydroxypropanoate dehydrogenase: UNDYM_2919.
* Uracil => UMP. UMP + Diphosphate <=> Uracil + 5-Phospho-alpha-D-ribose 1-diphosphate (R00966, EC 2.4.2.9). Catalysed by uracil phosphoribosyltransferase: upp (UNDYM_2785); pyrimidine operon attenuation protein / uracil phosphoribosyltransferase: pyrR (UNDYM_0858).
* UMP => Uridine. UMP + H2O <=> Uridine + Orthophosphate (R00963, EC 3.1.3.5). Catalysed by 5'/3'-nucleotidase: surE (UNDYM_2205).
* Uracil <=> Pseudouridine 5'-phosphate. Uracil + D-Ribose 5-phosphate <=> Pseudouridine 5'-phosphate + H2O (R01055, EC 4.2.1.70). Catalysed by pseudouridylate synthase: psuG (UNDYM_0550).
* dUMP => dUDP. ATP + dUMP <=> ADP + dUDP (R02098, EC 2.7.4.9). Catalysed by dTMP kinase: tmk.
* dUMP => Deoxyuridine. dUMP + H2O <=> Deoxyuridine + Orthophosphate (R02102, EC 3.1.3.5, 3.1.3.89). Catalysed by 5'/3'-nucleotidase: surE; 5'-nucleotidase: UNDYM_4644.
* Deoxyuridine => dUMP. ATP + Deoxyuridine <=> ADP + dUMP (R02099, EC 2.7.1.21). Catalysed by thymidine kinase: tdk (UNDYM_0260).
* Deoxyuridine <=> Uracil. Deoxyuridine + Orthophosphate <=> Uracil + 2-Deoxy-D-ribose 1-phosphate (R02484, EC 2.4.2.4). Catalysed by thymidine phosphorylase: deoA (UNDYM_0084).
* dTMP => Thymidine. dTMP + H2O <=> Thymidine + Orthophosphate (R01569, EC 3.1.3.5, 3.1.3.89). Catalysed by 5'/3'-nucleotidase: surE; 5'-nucleotidase: UNDYM_4644.
* Thymidine => dTMP. ATP + Thymidine <=> ADP + dTMP (R01567, EC 2.7.1.21). Catalysed by thymidine kinase: tdk.
* Thymidine <=> Thymine + 2-Deoxy-D-ribose 1-phosphate. Thymidine + Orthophosphate <=> Thymine + 2-Deoxy-D-ribose 1-phosphate (R01570, EC 2.4.2.4). Catalysed by thymidine phosphorylase: deoA.
* CMP => Cytidine. CMP + H2O <=> Cytidine + Orthophosphate (R00511, EC 3.1.3.5). Catalysed by 5'/3'-nucleotidase: surE.
* CMP <=> CDP. ATP + CMP <=> ADP + CDP (R00512, EC 2.7.4.25). Catalysed by CMP/dCMP kinase: cmk (UNDYM_3577).
* dCTP => dCMP. dCTP + H2O <=> dCMP + Diphosphate (R01668, EC 3.6.1.12). Catalysed by dCTP diphosphatase: UNDYM_3387.
* dCMP => Deoxycytidine. dCMP + H2O <=> Deoxycytidine + Orthophosphate (R01664, EC 3.1.3.5, 3.1.3.89). Catalysed by 5'/3'-nucleotidase: surE; 5'-nucleotidase: UNDYM_4644.
* dCMP <=> dCDP. ATP + dCMP <=> ADP + dCDP (R01665, EC 2.7.4.25). Catalysed by CMP/dCMP kinase: cmk.
* 2'-Deoxy-5-hydroxymethylcytidine-5'-diphosphate => 2'-Deoxy-5-hydroxymethylcytidine-5'-triphosphate. 2'-Deoxy-5-hydroxymethylcytidine-5'-diphosphate + ATP <=> 2'-Deoxy-5-hydroxymethylcytidine-5'-triphosphate + ADP (R00139, EC 2.7.4.6). Catalysed by nucleoside-diphosphate kinase: ndk.
* Deoxycytidine => Deoxyuridine. Deoxycytidine + H2O <=> Deoxyuridine + Ammonia (R02485, EC 3.5.4.5). Catalysed by cytidine deaminase: cdd (UNDYM_0530).
* dCTP => dUTP. dCTP + H2O <=> dUTP + Ammonia (R02325, EC 3.5.4.13). Catalysed by dCTP deaminase: dcd (UNDYM_2735).
* Cytidine => Uridine. Cytidine + H2O <=> Uridine + Ammonia (R01878, EC 3.5.4.5). Catalysed by cytidine deaminase: cdd.
* 2',3'-Cyclic UMP => 3'-UMP. 2',3'-Cyclic UMP + H2O <=> 3'-UMP (R03538, EC 3.1.4.16). Catalysed by 2',3'-cyclic-nucleotide 2'-phosphodiesterase / 3'-nucleotidase: cpdB (UNDYM_2974).
* 3'-UMP => Uridine. 3'-UMP + H2O <=> Uridine + Orthophosphate (R01877, EC 3.1.3.6). Catalysed by 2',3'-cyclic-nucleotide 2'-phosphodiesterase / 3'-nucleotidase: cpdB; 5'/3'-nucleotidase: surE.
* 2',3'-Cyclic CMP => 3'-CMP. 2',3'-Cyclic CMP + H2O <=> 3'-CMP (R03929, EC 3.1.4.16). Catalysed by 2',3'-cyclic-nucleotide 2'-phosphodiesterase / 3'-nucleotidase: cpdB.
* 3'-CMP => Cytidine. 3'-CMP + H2O <=> Cytidine + Orthophosphate (R02370, EC 3.1.3.6). Catalysed by 2',3'-cyclic-nucleotide 2'-phosphodiesterase / 3'-nucleotidase: cpdB; 5'/3'-nucleotidase: surE.

[Modules complete in this genome]
* Pyrimidine degradation, uracil => beta-alanine, thymine => 3-aminoisobutanoate (M00046)
* Pyrimidine ribonucleotide biosynthesis, UMP => UDP/UTP,CDP/CTP (M00052)
* Pyrimidine deoxyribonucleotide biosynthesis, UDP => dTTP (M00938)
